N-glycan biosynthesis in Saccharomyces cerevisiae S288C
Subsystem of The Consensus Genome-Scale Metabolic Model of Yeast (hongzhonglu/digital_cell_course), a genome-scale metabolic model of Saccharomyces cerevisiae S288C. It holds 4 reactions and 8 genes.

1. dolichyl-phosphate D-mannosyltransferase, EC 2.4.1.83
   dolichyl phosphate [cytoplasm] + GDP-alpha-D-mannose [cytoplasm] -> dolichyl D-mannosyl phosphate [endoplasmic reticulum] + GDP [cytoplasm] + H+ [cytoplasm]
   Genes: DPM1 [YPR183W]
   Note: model.S(601,318) curated (PR #222)

2. dolichyl-phosphate-mannose--protein mannosyltransferase, EC 2.4.1.109
   dolichyl D-mannosyl phosphate -> dolichyl phosphate + mannan  (endoplasmic reticulum)
   Genes: (PMT2 [YAL023C] and PMT1 [YDL095W]) or PMT5 [YDL093W] or PMT4 [YJR143C] or PMT3 [YOR321W]
   Note: model.S(602,319) curated (PR #222)

3. Dol-P-Man:Man(7)GlcNAc(2)-PP-Dol alpha-1,6-mannosyltransferase (EC 2.4.1.260) (Asparagine-linked glycosylation protein 12) (Dolichyl-P-Man:Man(7)GlcNAc(2)-PP-dolichyl-alpha-1,6-mannosyltransferase) (Extracellular mutant protein 39) (Mannosyltransferase ALG12)
   dolichyl D-mannosyl phosphate + G10596 <-> dolichyl phosphate + G10597  (endoplasmic reticulum)
   Genes: ALG12 [YNR030W]
   Note: added after new annotation (PR #142)

4. Mannosyl-oligosaccharide glucosidase (EC 3.2.1.106) (Processing A-glucosidase I) (Glucosidase I)
   H2O + G00009 <-> G00171 + D-glucose  (endoplasmic reticulum)
   Genes: CWH41 [YGL027C]
   Note: added after new annotation (PR #142)